122 (SBRG/bigg_models): Histidine Metabolism
Organism: an organism or community that the file does not name
10 reactions and 9 genes.

- ATP + alpha-D-Ribose 5-phosphate <=> H+ + 5-Phospho-alpha-D-ribose 1-diphosphate + AMP in the cytosol. Phosphoribosylpyrophosphate synthetase (EC 2.7.6.1), encoded by EC042_1264.
- ATP + 5-Phospho-alpha-D-ribose 1-diphosphate => 1-(5-Phosphoribosyl)-ATP + Diphosphate in the cytosol. ATP phosphoribosyltransferase (EC 2.4.2.17), encoded by EC042_2262.
- H2O + 1-(5-Phosphoribosyl)-ATP => 1-(5-Phosphoribosyl)-AMP + H+ + Diphosphate in the cytosol. Phosphoribosyl-ATP pyrophosphatase (EC 3.6.1.31), encoded by EC042_2269.
- 1-(5-Phosphoribosyl)-AMP + H2O => 1-(5-Phosphoribosyl)-5-[(5-phosphoribosylamino)methylideneamino]imidazole-4-carboxamide in the cytosol. Phosphoribosyl-AMP cyclohydrolase (EC 3.5.4.19), encoded by EC042_2269.
- 1-(5-Phosphoribosyl)-5-[(5-phosphoribosylamino)methylideneamino]imidazole-4-carboxamide <=> 5-[(5-phospho-1-deoxyribulos-1-ylamino)methylideneamino]-1-(5-phosphoribosyl)imidazole-4-carboxamide in the cytosol. 1-(5-phosphoribosyl)-5-[(5-phosphoribosylamino)methylideneamino)imidazole-4-carboxamide isomerase (EC 5.3.1.16), encoded by EC042_2267.
- 5-[(5-phospho-1-deoxyribulos-1-ylamino)methylideneamino]-1-(5-phosphoribosyl)imidazole-4-carboxamide + L-Glutamine => 5-Amino-1-(5-Phospho-D-ribosyl)imidazole-4-carboxamide + H+ + L-Glutamate + D-erythro-1-(Imidazol-4-yl)glycerol 3-phosphate in the cytosol. Imidazole-glycerol-3-phosphate synthase (EC 2.4.2.-, 4.1.3.-, 4.3.2.), encoded by EC042_2266 and EC042_2268.
- D-erythro-1-(Imidazol-4-yl)glycerol 3-phosphate => H2O + 3-(Imidazol-4-yl)-2-oxopropyl phosphate in the cytosol. Imidazoleglycerol-phosphate dehydratase (EC 4.2.1.19), encoded by EC042_2265.
- 3-(Imidazol-4-yl)-2-oxopropyl phosphate + L-Glutamate => L-Histidinol phosphate + 2-Oxoglutarate in the cytosol. Histidinol-phosphate transaminase (EC 2.6.1.9), encoded by EC042_2264.
- H2O + L-Histidinol phosphate => L-Histidinol + Phosphate in the cytosol. Histidinol-phosphatase (EC 3.1.3.15), encoded by EC042_2265.
- H2O + L-Histidinol + 2 Nicotinamide adenine dinucleotide => 3 H+ + 2 Nicotinamide adenine dinucleotide - reduced + L-Histidine in the cytosol. Histidinol dehydrogenase (EC 1.1.1.23), encoded by EC042_2263.

Genes: EC042_2262, EC042_2263, EC042_2265, EC042_2264, EC042_2266, EC042_2268, EC042_2269, EC042_2267, EC042_1264